AGORA2 Streptococcus agalactiae CCUG 39096 A: Pentose and glucuronate interconversions
Organism: Streptococcus agalactiae CCUG 39096 A
15 reactions and 20 genes.

- D-Arabinonate <-> 2-Dehydro-3-deoxy-D-xylonate + H2O in the cytosol. D-Arabinonate hydro-lyase, encoded by WP_001270884.1.
- L-arabinitol + NADP+ <-> L-arabinose + H+ + NADPH in the cytosol. L-arabinitol:NADP oxidoreductase (EC 1.1.1.21), encoded by SAG0067_RS113125.
- L-arabinose <-> L-Ribulose in the cytosol. L-arabinose isomerase (EC 5.3.1.4), encoded by SAG0067_RS112575 or SAG0067_RS112405 or WP_001294263.1.
- ATP + D-Galacturonate <-> ADP + D-Galacturonate 1-phosphate in the cytosol. ATP:D-galacturonate 1-phosphotransferase, encoded by udk [WP_001227823.1].
- D-glucuronate <-> D-Fructuronate in the cytosol. glucuronate isomerase (D-glucuronate) (EC 5.3.1.12), encoded by SAG0067_RS115345 or WP_000885296.1.
- D-Mannonate + NAD+ <-> D-Fructuronate + H+ + NADH in the cytosol. Mannonate oxidoreductase (EC 1.1.1.57), encoded by SAG0067_RS115355.
- D-Galacturonate <-> D-Tagaturonate in the cytosol. glucuronate isomerase (D-galacturonate) (EC 5.3.1.12), encoded by WP_000885296.1 or SAG0067_RS115345.
- D-Mannonate -> 2-Dehydro-3-deoxy-D-gluconate + H2O in the cytosol. D-mannonate hydrolyase (EC 4.2.1.8), encoded by SAG0067_RS115350 or WP_000426045.1.
- 2-Dehydro-3-deoxy-D-gluconate + ATP -> 2-Dehydro-3-deoxy-D-gluconate 6-phosphate + ADP + H+ in the cytosol. 2-dehydro-3-deoxygluconokinase (EC 2.7.1.178, 2.7.1.45), encoded by SAG0067_RS115325 or SAG0067_RS116000.
- L-Ribulose 5-phosphate <-> L-Xylulose 5-phosphate in the cytosol. L-ribulose-5-phosphate 3-epimerase (EC 5.1.3.22, 5.-.-.-), encoded by 1154816.3.1933_38.peg.
- L-Ribulose 5-phosphate <-> D-xylulose 5-phosphate(2-) in the cytosol. L-ribulose-phosphate 4-epimerase (EC 5.1.3.4), encoded by SAG0067_RS111765 or WP_001129979.1.
- L-Xylulose 1-phosphate -> Dihydroxyacetone phosphate + glycolaldehyde in the cytosol. Rhamnulose-1-phosphate aldolase (xylulose-1-phosphate) (EC 4.1.2.19), encoded by SAG0067_RS111820.
- Undecaprenyl phosphate + UDP-D-galactose(2-) <-> alpha-D-Galactosyl-diphosphoundecaprenol + UMP in the cytosol. UDP galactose:undecaprenyl-phosphate galactose phosphotransferase, encoded by SAG0067_RS117070.
- UDPglucose <-> H2O + UDP-4-dehydro-6-deoxy-D-glucose in the cytosol. UDP-glucose 4,6-hydro-lyase (UDP-4-dehydro-6-deoxy-D-glucose-forming), encoded by WP_000426045.1 or SAG0067_RS115350.
- aldehydo-D-xylose <-> D-xylulose in the cytosol. xylose isomerase (EC 5.3.1.5), encoded by SAG0067_RS115050 or QOR44_RS02235 [WP_000148892.1].

Genes: WP_001270884.1, SAG0067_RS113125, SAG0067_RS112575, SAG0067_RS112405, WP_001294263.1, SAG0067_RS115325, SAG0067_RS116000, udk, SAG0067_RS115345, WP_000885296.1, SAG0067_RS115355, SAG0067_RS115350, WP_000426045.1, 1154816.3.1933_38.peg, SAG0067_RS111765, WP_001129979.1, SAG0067_RS111820, SAG0067_RS117070, SAG0067_RS115050, QOR44_RS02235